ammonia assimilation cycle II in an organism or community that the file does not name
Subsystem of TRUNC_070 (petemeng/metagenomics-best-practices), a genome-scale metabolic model of an organism or community that the file does not name. It holds 3 reactions and 1 gene.

- NH3 + ATP + L-Glutamate -> H+ + ADP + Phosphate + L-Glutamine in the cytosol. L-Glutamate:ammonia ligase (ADP-forming) (EC 6.3.1.2), encoded by TRUNC_070__k141_21924_54.
- NH3 + ATP + Undecaprenyl-diphospho-N-acetylmuramoyl-(N-acetylglucosamine)-L-alanyl-D-glutamyl-L-lysyl-D-alanyl-D-alanine -> H+ + ADP + Phosphate + Undecaprenyl-diphospho-N-acetylmuramoyl-(N-acetylglucosamine)-L-alanyl-D-glutaminyl-L-lysyl-D-alanyl-D-alanine in the cytosol. glutamine synthetase, putative (EC 6.3.1.2), encoded by TRUNC_070__k141_21924_54.
- NH3 + ATP + Undecaprenyl-diphospho-N-acetylmuramoyl--N-acetylglucosamine-L-ala-D-glu-meso-2-6-diaminopimeloyl-D-ala-D-ala -> H+ + ADP + Phosphate + Undecaprenyl-diphospho-N-acetylmuramoyl-(N-acetylglucosamine)-L-alanyl-D-glutaminyl-meso-2,6-diaminopimeloyl-D-alanyl-D-alanine in the cytosol. glutamine synthetase, putative (EC 6.3.1.2), encoded by TRUNC_070__k141_21924_54.